Pathway: Teichoic acid biosynthesis - Exiguobacterium sp. AT1b
KEGG pathway eat00552
Organism: Exiguobacterium sp. AT1b (Prokaryotes > Bacteria > Bacilli > Exiguobacterium)
Genes are placed on KEGG's reference pathway by orthology. The organism may not use every step.
Class: Metabolism > Glycan biosynthesis and metabolism

Teichoic acids (TAs) are a class of cell surface glycopolymers found in the cell wall of Gram-positive bacteria. They are anionic polymers consisting of glycerol phosphate (GroP) or ribitol phosphate (RboP) repeat units linked by phosphodiester bonds. There are two types of teichoic acids: wall teichoic acid (WTA), which is attached to peptidoglycan by a disaccharide linkage unit, and lipoteichoic acid (LTA), which is attached to the plasma membrane by the Glc-DAG anchor. The repat units of both WTA and LTA may further be modified by glycosyl residues and/or D-alanine esters, generating structural variations.

Reactions:
* di-trans,poly-cis-Undecaprenyl diphosphate => di-trans,poly-cis-Undecaprenyl phosphate. di-trans,poly-cis-Undecaprenyl diphosphate + H2O <=> di-trans,poly-cis-Undecaprenyl phosphate + Orthophosphate (R05627, EC 3.6.1.27). Catalysed by undecaprenyl-diphosphatase: EAT1b_1998, EAT1b_1005.
* UDP-N-acetyl-D-glucosamine + di-trans,poly-cis-Undecaprenyl phosphate => N-Acetyl-alpha-D-glucosaminyl-diphospho-ditrans,octacis-undecaprenol. UDP-N-acetyl-D-glucosamine + di-trans,poly-cis-Undecaprenyl phosphate <=> N-Acetyl-alpha-D-glucosaminyl-diphospho-ditrans,octacis-undecaprenol + UMP (R12859, EC 2.7.8.33). Catalysed by UDP-GlcNAc:undecaprenyl-phosphate/decaprenyl-phosphate GlcNAc-1-phosphate transferase: EAT1b_0946.
* UDP-N-acetyl-alpha-D-glucosamine => UDP-2-acetamido-4-dehydro-2,6-dideoxyglucose. UDP-N-acetyl-alpha-D-glucosamine <=> UDP-2-acetamido-4-dehydro-2,6-dideoxyglucose + H2O (R10266, EC 4.2.1.135). Catalysed by UDP-N-acetylglucosamine 4,6-dehydratase: EAT1b_1378.
* Phosphatidylglycerol + Glc2-DAG => GroP-Glc2DAG. Phosphatidylglycerol + Glc2-DAG <=> 1,2-Diacyl-sn-glycerol + GroP-Glc2DAG (R12900, EC 2.7.8.20). Catalysed by lipoteichoic acid synthase: EAT1b_1580, EAT1b_0549.
* Phosphatidylglycerol + GroP-Glc2DAG => Polyglycerolphosphate lipoteichoic acid. n Phosphatidylglycerol + GroP-Glc2DAG <=> n 1,2-Diacyl-sn-glycerol + Polyglycerolphosphate lipoteichoic acid (R12901). Catalysed by lipoteichoic acid synthase: EAT1b_1580, EAT1b_0549.
* Phosphatidylglycerol + GroP-Gal-Glc-DAG => Polyglycerolphosphate lipoteichoic acid. n Phosphatidylglycerol + GroP-Gal-Glc-DAG <=> n 1,2-Diacyl-sn-glycerol + Polyglycerolphosphate lipoteichoic acid (R12813). Catalysed by lipoteichoic acid synthase: EAT1b_1580, EAT1b_0549.

Other genes on the map:
* EAT1b_2310: cell envelope-related transcriptional attenuator [K01005; EC 2.7.8.-]
* EAT1b_0945: cell envelope-related transcriptional attenuator [K01005; EC 2.7.8.-]
* EAT1b_1204: cell envelope-related transcriptional attenuator [K01005; EC 2.7.8.-]
* EAT1b_2256: cell envelope-related transcriptional attenuator [K01005; EC 2.7.8.-]
